# Cardiolipin Biosynthesis CL(20:4(5Z,8Z,11Z,14Z)/18:0/14:0/16:1(9Z)) (SMP0694592)

Organism: Rattus norvegicus
Category: Metabolite Pathway / Metabolic
Propagated by homology from SMP0238538

## Summary
Cardiolipin (CL) is an important component of the inner mitochondrial membrane where it constitutes about 20% of the total lipid composition. It is essential for the optimal function of numerous enzymes that are involved in mitochondrial energy metabolism (Wikipedia). Cardiolipin biosynthesis occurs mainly in the mitochondria, but there also exists an alternative synthesis route for CDP-diacylglycerol that takes place in the endoplasmic reticulum. This second route may supplement this pathway. All membrane-localized enzymes are coloured dark green in the image. First, dihydroxyacetone phosphate (or glycerone phosphate) from glycolysis is used by the cytosolic enzyme glycerol-3-phosphate dehydrogenase [NAD(+)] to synthesize sn-glycerol 3-phosphate. Second, the mitochondrial outer membrane enzyme glycerol-3-phosphate acyltransferase esterifies an acyl-group to the sn-1 position of sn-glycerol 3-phosphate to form 1-acyl-sn-glycerol 3-phosphate (lysophosphatidic acid or LPA). Third, the enzyme 1-acyl-sn-glycerol-3-phosphate acyltransferase converts LPA into phosphatidic acid (PA or 1,2-diacyl-sn-glycerol 3-phosphate) by esterifying an acyl-group to the sn-2 position of the glycerol backbone. PA is then transferred to the inner mitochondrial membrane to continue cardiolipin synthesis. Fourth, magnesium-dependent phosphatidate cytidylyltransferase catalyzes the conversion of PA into CDP-diacylglycerol. Fifth, CDP-diacylglycerol--glycerol-3-phosphate 3-phosphatidyltransferase synthesizes phosphatidylglycerophosphate (PGP). Sixth, phosphatidylglycerophosphatase and protein-tyrosine phosphatase dephosphorylates PGP to form phosphatidylglycerol (PG). Last, cardiolipin synthase catalyzes the synthesis of cardiolipin by transferring a phosphatidyl group from a second CDP-diacylglycerol to PG. It requires a divalent metal cation cofactor.

## References
PMID 15057822, PMID 22673903, PMID 15489334, PMID 15632090